One subsystem of Methanosaeta_concilii (thepanlab/ProStoichiometric), a genome-scale metabolic model of Methanothrix soehngenii: 4 reactions and 2 genes.
The model file names no subsystems; reactions are grouped by the subsystem or pathway that their identifiers have in BiGG, VMH, KEGG or MetaCyc, so a group may be only a fragment of its pathway.

reaction | equation | compartment | EC | gene rule | PMID
Tripeptide (LalaDgluMdap) transport via ABC system (periplasm) | L-alanine-D-glutamate-meso-2,6-diaminoheptanedioate [periplasm] + ATP [cytosol] + H2O [cytosol] => L-alanine-D-glutamate-meso-2,6-diaminoheptanedioate [cytosol] + ADP [cytosol] + H+ [cytosol] + Phosphate [cytosol] | several | - | CP002565_1_1903 or CP002565_1_2941 | -
UDP-N-acetylmuramate:L-alanyl-gamma-D-glutamyl-meso-diaminopimelate ligase | L-alanine-D-glutamate-meso-2,6-diaminoheptanedioate + ATP + UDP-N-acetylmuramate => ADP + H+ + Phosphate + UDP-N-acetylmuramoyl-L-alanyl-D-gamma-glutamyl-meso-2,6-diaminopimelate | cytosol | - | - | -
Tetrapeptide (LalaDgluMdapDala) transport via ABC system (periplasm) | L-alanine-D-glutamate-meso-2,6-diaminoheptanedioate-D-alanine [periplasm] + ATP [cytosol] + H2O [cytosol] => L-alanine-D-glutamate-meso-2,6-diaminoheptanedioate-D-alanine [cytosol] + ADP [cytosol] + H+ [cytosol] + Phosphate [cytosol] | several | - | CP002565_1_1903 or CP002565_1_2941 | -
Tetrapeptide L,D-carboxypeptidase | L-alanine-D-glutamate-meso-2,6-diaminoheptanedioate-D-alanine + H2O => L-alanine-D-glutamate-meso-2,6-diaminoheptanedioate + D-Alanine | cytosol | - | - | -

Genes: CP002565_1_1903, CP002565_1_2941

Subsystem: Murein Recycling